One subsystem of SRR9220658.asm1 (Gibbons-Lab/2021_microbiome_course_data), a genome-scale metabolic model of an organism or community that the file does not name: 13 reactions and 17 genes.
The model file names no subsystems; reactions are grouped by the subsystem or pathway that their identifiers have in BiGG, VMH, KEGG or MetaCyc, so a group may be only a fragment of its pathway.

1. L-arginine transport via ABC system, EC 3.6.3.21
   L-Arginine [extracellular space] + ATP [cytosol] + H2O [cytosol] -> ADP [cytosol] + L-Arginine [cytosol] + H+ [cytosol] + Phosphate [cytosol]
   Genes: k141_161_118 or k141_209_5 or k141_93_303 or k141_93_304 or (k141_209_5 and k141_209_6) or (k141_209_5 and k141_209_7 and k141_93_304)

2. L-asparagine transport via ABC system
   L-Asparagine [extracellular space] + ATP [cytosol] + H2O [cytosol] -> ADP [cytosol] + L-Asparagine [cytosol] + H+ [cytosol] + Phosphate [cytosol]
   Genes: k141_161_118 or k141_209_5 or k141_93_303 or k141_93_304

3. Glycine transport via ABC system
   ATP [cytosol] + Glycine [extracellular space] + H2O [cytosol] -> ADP [cytosol] + Glycine [cytosol] + H+ [cytosol] + Phosphate [cytosol]
   Genes: k141_161_118 or k141_209_5 or k141_93_303 or k141_93_304

4. L-lysine transport via ABC system, EC 3.6.3.21
   ATP [cytosol] + H2O [cytosol] + L-Lysine [extracellular space] -> ADP [cytosol] + H+ [cytosol] + L-Lysine [cytosol] + Phosphate [cytosol]
   Genes: k141_161_118 or k141_209_5 or k141_93_303 or k141_93_304

5. NAabc
   ATP [cytosol] + H2O [cytosol] + Sodium [extracellular space] -> ADP [cytosol] + H+ [cytosol] + Sodium [cytosol] + Phosphate [cytosol]
   Genes: k141_40_12

6. NO3abc
   ATP [cytosol] + H2O [cytosol] + Nitrate [extracellular space] -> ADP [cytosol] + H+ [cytosol] + Nitrate [cytosol] + Phosphate [cytosol]
   Genes: k141_161_118 or k141_203_125

7. PHEabc
   ATP [cytosol] + H2O [cytosol] + L-Phenylalanine [extracellular space] -> ADP [cytosol] + H+ [cytosol] + L-Phenylalanine [cytosol] + Phosphate [cytosol]
   Genes: k141_161_118 or k141_209_5 or k141_93_303 or k141_93_304

8. PPATabc
   ATP [cytosol] + H2O [cytosol] + Phosphonate [extracellular space] -> ADP [cytosol] + H+ [cytosol] + Phosphate [cytosol] + Phosphonate [cytosol]
   Genes: k141_169_87 or k141_169_88

9. Raffinose transport via ABC system (import)
   ATP [cytosol] + H2O [cytosol] + Raffinose [extracellular space] -> ADP [cytosol] + H+ [cytosol] + Phosphate [cytosol] + Raffinose [cytosol]
   Genes: k141_169_27 and k141_169_28 and k141_169_29

10. L-serine transport via ABC system
   ATP [cytosol] + H2O [cytosol] + L-Serine [extracellular space] -> ADP [cytosol] + H+ [cytosol] + Phosphate [cytosol] + L-Serine [cytosol]
   Genes: k141_161_118 or k141_209_5 or k141_93_303 or k141_93_304

11. L-threonine transport via ABC system
   ATP [cytosol] + H2O [cytosol] + L-Threonine [extracellular space] -> ADP [cytosol] + H+ [cytosol] + Phosphate [cytosol] + L-Threonine [cytosol]
   Genes: k141_161_118 or k141_209_5 or k141_93_303 or k141_93_304 or (k141_63_100 and k141_63_97 and k141_63_98 and k141_63_99)

12. TRPabc
   ATP [cytosol] + H2O [cytosol] + L-Tryptophan [extracellular space] -> ADP [cytosol] + H+ [cytosol] + Phosphate [cytosol] + L-Tryptophan [cytosol]
   Genes: k141_161_118 or k141_209_5 or k141_93_303 or k141_93_304

13. TYRabc
   ATP [cytosol] + H2O [cytosol] + L-Tyrosine [extracellular space] -> ADP [cytosol] + H+ [cytosol] + Phosphate [cytosol] + L-Tyrosine [cytosol]
   Genes: k141_161_118 or k141_209_5 or k141_93_303 or k141_93_304

Genes: k141_161_118, k141_209_5, k141_93_303, k141_93_304, k141_209_6, k141_209_7, k141_40_12, k141_203_125, k141_169_87, k141_169_88, k141_169_27, k141_169_28, k141_169_29, k141_63_100, k141_63_97, k141_63_98, k141_63_99

Subsystem: ATP-driven transport